Glutathione metabolism in Campylobacter jejuni subsp jejuni 81116
Subsystem of AGORA2 Campylobacter jejuni subsp jejuni 81116, a genome-scale metabolic model of Campylobacter jejuni subsp jejuni 81116, version 2.01. It holds 8 reactions and 6 genes.

- L-3-Cyanoalanine + L-glutamate + H+ ⇌ gamma-Glutamyl-beta-cyanoalanine + H2O in the cytosol. (5-Glutamyl)-peptide:amino-acid 5-glutamyltransferase (EC 2.3.2.2), encoded by C8J_RS00190. MetaNetX MNXR74185.
- L-3-Cyanoalanine + L-glutamate + 2 H+ → gamma-Glutamyl-3-aminopropiononitrile + CO2 + H2O in the cytosol. (5-Glutamyl)-peptide:amino-acid 5-glutamyltransferase (EC 2.3.2.2), encoded by C8J_RS00190. MetaNetX MNXR79647.
- L-cysteinylglycine + H2O → L-cysteine + Glycine in the cytosol. Alanyl Aminopeptidase (Cys-Gly) (EC 3.4.11.1, 3.4.11.2, 3.4.11.23, 3.4.13.-, 3.4.13.18), encoded by C8J_RS07980 or C8J_RS04480 or C8J_RS04785. Rhea 28786; KEGG R00899; MetaNetX MNXR95828.
- ATP + L-cysteine + L-glutamate → ADP + gamma-L-Glutamyl-L-cysteine + H+ + phosphate in the cytosol. Gamma-Glutamylcysteine Synthetase (EC 6.3.2.2), no gene assigned. Rhea 13288; KEGG R00894; MetaNetX MNXR100074.
- ATP + gamma-L-Glutamyl-L-cysteine + Glycine → ADP + Reduced glutathione + H+ + phosphate in the cytosol. Glutathione Synthetase (EC 6.3.2.3), no gene assigned. Rhea 13560; KEGG R00497; MetaNetX MNXR100450.
- (gamma-Glutamylcysteine)n-glycine + Reduced glutathione ⇌ [Glu(-Cys)]n+1-Gly + Glycine in the cytosol. Glutathione:poly(4-glutamyl-cysteinyl)glycine 4-glutamylcysteinyltransferase, encoded by WP_012006617.1.
- L-cysteinylglycine + L-glutamate → Reduced glutathione + H2O in the cytosol. Gamma-glutamyltransferase (EC 2.3.2.2), encoded by C8J_RS00190. MetaNetX MNXR31648.
- N1,N8-Bis(glutathionyl)spermidine + Hydroperoxide ⇌ H2O + ROH + Trypanothione disulfide in the cytosol. trypanothione:hydroperoxide oxidoreductase, encoded by WP_002857542.1.

Genes: C8J_RS00190, C8J_RS07980, C8J_RS04480, C8J_RS04785, WP_012006617.1, WP_002857542.1